One subsystem of 28035.9 (emmamglass/PATHGENN), a genome-scale metabolic model of Staphylococcus lugdunensis: 29 reactions and 34 genes.
The model file names no subsystems; reactions are grouped by the subsystem or pathway that their identifiers have in BiGG, VMH, KEGG or MetaCyc, so a group may be only a fragment of its pathway.
The model names genes by KEGG entries, such as slg:SLGD_01180. These are probably homologs, not this organism's own genes.

reaction | equation | compartment | EC | gene rule | PMID
D-Aspartate:2-oxoglutarate aminotransferase | D-Aspartate + 4-Hydroxy-2-oxoglutarate ⇌ Oxaloacetate + 4-Hydroxy-L-glutamate | cytosol | 2.6.1.21 | slg:SLGD_01180 | -
L-erythro-4-Hydroxyglutamate:NAD+ oxidoreductase | NADH + 2 H+ + 4-Hydroxy-L-glutamate ⇌ L-4-Hydroxyglutamatesemialdehyde + H2O + NAD | cytosol | 1.5.1.12, 1.5.99.8 | let:O77CONTIG1_03057 or slg:SLGD_00435 | -
rxn05124 | gamma-L-Glutamylputrescine + H2O + O2 → gamma-glutamyl-gamma-butyraldehyde + H2O2 + NH3 | cytosol | 1.4.3.-, 1.4.3.M3 | bac:BamMC406_5161 | -
HPROa | trans-4-Hydroxy-L-proline + NAD ⇌ 3-Hydroxy-L-1-pyrroline-5-carboxylate + NADH + 2 H+ | cytosol | 1.5.1.2 | fpla:A4U99_07255 or sln:SLUG_14080 | -
L-hydroxyproline dehydrogenase (NADP) | NADP + trans-4-Hydroxy-L-proline ⇌ NADPH + 2 H+ + 3-Hydroxy-L-1-pyrroline-5-carboxylate | cytosol | 1.5.1.2 | fpla:A4U99_07255 or sln:SLUG_14080 | -
N4-Acetylaminobutanal:NAD+ oxidoreductase | N4-Acetylaminobutanal + H2O + NAD ⇌ 4-Acetamidobutanoate + NADH + 2 H+ | cytosol | 1.2.1.3 | slg:SLGD_01007 or slg:SLGD_00479 or slg:SLGD_00902 | -
4-Aminobutyraldehyde:NAD+ oxidoreductase | 4-Aminobutanal + H2O + NADP ⇌ GABA + NADPH + 2 H+ | cytosol | 1.2.1.3 | slg:SLGD_01007 or slg:SLGD_00479 or slg:SLGD_00902 | -
1-pyrroline dehydrogenase | H2O + NAD + 4-Aminobutanal ⇌ NADH + 2 H+ + GABA | cytosol | 1.2.1.-, 1.2.1.19, 1.2.1.3 | slg:SLGD_01007 or slg:SLGD_00479 or slg:SLGD_00902 | -
L-Glutamate 5-semialdehyde:NAD+ oxidoreductase | L-Glutamate5-semialdehyde + H2O + NAD ⇌ NADH + L-Glutamate + 2 H+ | cytosol | 1.2.1.88, 1.5.1.12 | let:O77CONTIG1_03057 or slg:SLGD_00435 | -
Amino-Acid N-Acetyltransferase | Acetyl-CoA + L-Glutamate → N-Acetyl-L-glutamate + CoA + H+ | cytosol | 2.3.1.1 | plm:Plim_0382 | -
L-erythro-4-Hydroxyglutamate:2-oxoglutarate aminotransferase | (2S,4R)-2-amino-4-hydroxypentanedioate + 2-Oxoglutarate ⇌ (2R)-2-hydroxy-4-oxopentanedioate + L-Glutamate | cytosol | 2.6.1.1, 2.6.1.23 | tphg:FUT81_09625 | -
Creatinine iminohydrolase | Creatinine + H2O + H+ ⇌ N-Methylhydantoin + NH3 | cytosol | 3.5.4.1, 3.5.4.21 | sfa:Sfla_2548 | -
N-acetyl-L-citrulline amidohydrolase | N-Acetyl-L-citrulline + H2O ⇌ Acetate + Citrulline | cytosol | 3.5.1.16 | smi:BN406_00373 | -
2-N-acetyl-L-ornithine amidohydrolase | N-Acetylornithine + H2O ⇌ Acetate + Ornithine | cytosol | 3.5.1.14, 3.5.1.16 | smi:BN406_00373 | -
L-Ornithine Ammonia-Lyase (Cyclizing; L-Proline-Forming) | Ornithine → L-Proline + NH3 | cytosol | 4.3.1.12 | slg:SLGD_02338 or car:cauri_1343 | -
1-pyrroline-5-carboxylate reductase | NADP + L-Proline ⇌ 1-Pyrroline-5-carboxylate + NADPH + 2 H+ | cytosol | 1.5.1.2 | fpla:A4U99_07255 or sln:SLUG_14080 | -
1-pyrroline-5-carboxylate reductase | NAD + L-Proline ⇌ NADH + 2 H+ + 1-Pyrroline-5-carboxylate | cytosol | 1.5.1.2 | fpla:A4U99_07255 or sln:SLUG_14080 | -
Ornithine Decarboxylase | Ornithine + H+ → CO2 + Putrescine | cytosol | 4.1.1.17 | slg:SLGD_00246 | -
Acetyl-Coa:Putrescine N-Acetyltransferase | Acetyl-CoA + Putrescine → N-Acetylputrescine + CoA + H+ | cytosol | 2.3.1.57 | wko:WKK_01060 or cdf:CD630_12120 or eth:CK496_02725 or bmyo:BG05_947 or slr:L21SP2_2999 or slg:SLGD_02428 | -
N-(omega)-Hydroxyarginine,NADPH:oxygen oxidoreductase(nitric-oxide-forming) | 2 N-(omega)-Hydroxyarginine + NADPH + 2 O2 ⇌ 2 H2O + NADP + H+ + 2 Citrulline + 2 NO | cytosol | 1.14.13.165, 1.14.13.39 | toq:HCG51_05865 | -
ARGININE-DEIMINASE-RXN | L-Arginine + H2O → NH3 + Citrulline | cytosol | 3.5.3.6 | slg:SLGD_00317 | -
Urea:carbon-dioxide ligase (ADP-forming) | ATP + Urea + H2CO3 ⇌ ADP + Phosphate + H+ + Allophanate | cytosol | 6.3.4.6 | hoe:IMCC20628_00012 or hje:HacjB3_02225 | -
Urea-1-carboxylate amidohydrolase | Allophanate + H2O + 3 H+ → 2 CO2 + 2 NH3 | cytosol | 3.5.1.54 | rsp:RSP_3449 or psb:Psyr_2720 or ndp:E2C04_14660 | -
5-Aminopentanoate:lipoate oxidoreductase (cyclizing) | 5-Aminopentanoate + (R)-Lipoic acid ⇌ D-Proline + Dihydrolipoate | cytosol | 1.21.4.1 | mdu:MDUV_00200 | -
Atp:L-Arginine Nomega-Phosphotransferase | ATP + L-Arginine ⇌ Phosphoarginine + ADP + H+ | cytosol | 2.7.3.3 | alp:LPB137_00180 | -
ARGDC | L-Arginine + H+ ⇌ Agmatine + CO2 | cytosol | 4.1.1.19 | spos:DV702_13855 | -
4-Guanidinobutanamide amidohydrolase | 4-Guanidinobutanamide + H2O → 4-Guanidinobutanoate + NH3 | cytosol | 3.5.1.4 | vei:Veis_0353 or lagg:B0E33_10030 | -
L-Arginine,NADPH:oxygen oxidoreductase (nitric-oxide-forming) | 3 NADPH + 4 O2 + 2 L-Arginine + H+ → 2 NO + 4 H2O + 3 NADP + 2 Citrulline | cytosol | 1.14.13.39 | toq:HCG51_05865 | -
L-Arginine,Nadph:Oxygen Oxidoreductase (N-(Omega)-Hydroxyarginine-Forming) | NADPH + O2 + L-Arginine + H+ → H2O + NADP + N-(omega)-Hydroxyarginine | cytosol | 1.14.13.39 | toq:HCG51_05865 | -

Genes: slg:SLGD_02338, car:cauri_1343, wko:WKK_01060, cdf:CD630_12120, eth:CK496_02725, bmyo:BG05_947, slr:L21SP2_2999, slg:SLGD_02428, slg:SLGD_01180, bac:BamMC406_5161, rsp:RSP_3449, psb:Psyr_2720, ndp:E2C04_14660, fpla:A4U99_07255, sln:SLUG_14080, slg:SLGD_01007, slg:SLGD_00479, slg:SLGD_00902, let:O77CONTIG1_03057, slg:SLGD_00435, sfa:Sfla_2548, smi:BN406_00373, slg:SLGD_00317, hoe:IMCC20628_00012, hje:HacjB3_02225, mdu:MDUV_00200, plm:Plim_0382, alp:LPB137_00180, tphg:FUT81_09625, spos:DV702_13855, vei:Veis_0353, lagg:B0E33_10030, slg:SLGD_00246, toq:HCG51_05865

Subsystem: Arginine and proline metabolism